AGORA2 Staphylococcus aureus M0513: Glutathione metabolism
Organism: Staphylococcus aureus M0513
6 reactions and 4 genes.

- L-3-Cyanoalanine + L-glutamate + H+ <-> gamma-Glutamyl-beta-cyanoalanine + H2O in the cytosol. (5-Glutamyl)-peptide:amino-acid 5-glutamyltransferase (EC 2.3.2.2), encoded by UIG_RS11540.
- L-3-Cyanoalanine + L-glutamate + 2 H+ -> gamma-Glutamyl-3-aminopropiononitrile + CO2 + H2O in the cytosol. (5-Glutamyl)-peptide:amino-acid 5-glutamyltransferase (EC 2.3.2.2), encoded by UIG_RS11540.
- L-cysteinylglycine + H2O -> L-cysteine + Glycine in the cytosol. Alanyl Aminopeptidase (Cys-Gly) (EC 3.4.11.1, 3.4.11.2, 3.4.11.23, 3.4.13.-, 3.4.13.18), encoded by UIG_RS16495 or UIG_RS08220 or UIG_RS04850.
- ATP + L-cysteine + L-glutamate -> ADP + gamma-L-Glutamyl-L-cysteine + H+ + phosphate in the cytosol. Gamma-Glutamylcysteine Synthetase (EC 6.3.2.2), no gene assigned.
- ATP + gamma-L-Glutamyl-L-cysteine + Glycine -> ADP + Reduced glutathione + H+ + phosphate in the cytosol. Glutathione Synthetase (EC 6.3.2.3), no gene assigned.
- L-cysteinylglycine + L-glutamate -> Reduced glutathione + H2O in the cytosol. Gamma-glutamyltransferase (EC 2.3.2.2), encoded by UIG_RS11540.